One subsystem of 376_genome (pavan-kumar-s/community_modelling), a genome-scale metabolic model of an organism or community that the file does not name: 3 reactions and 2 genes.

1. Cysteine hydrogen-sulfide-lyase (adding HCN), EC 4.4.1.9
   HCN + Cysteine <-> H+ + H2S + L-3-Cyanoalanine  (cytosol)
   Genes: NODE_1_296519_295584 or NODE_5_9861_10793

2. L-cysteine hydrogen-sulfide-lyase (adding HCN), EC 4.4.1.9
   L-Cysteine + HCN -> H+ + H2S + L-3-Cyanoalanine  (cytosol)
   Genes: NODE_1_296519_295584 or NODE_5_9861_10793

3. Cysteine hydrogen-sulfide-lyase (adding HCN), EC 4.4.1.9
   HCN + D-Cysteine -> H+ + H2S + L-3-Cyanoalanine  (cytosol)
   Genes: NODE_1_296519_295584 or NODE_5_9861_10793

Subsystem: cyanide detoxification I